One subsystem of AGORA2 Enterococcus mundtii crl1656, a genome-scale metabolic model of Enterococcus mundtii crl1656, version 2.01: 18 reactions and 3 genes.

1. Hydrolysis of L-alanyl-L-aspartate, EC 3.4.11.23
   L-alanyl-L-aspartate + H2O <-> L-alanine + L-aspartate  (cytosol)
   Genes: IOW_RS0102035 or IOW_RS0111020 or IOW_RS0104045

2. Hydrolysis of L-alanyl-L-glutamine, EC 3.4.11.23
   L-alanyl-L-glutamine + H2O <-> L-alanine + L-glutamine  (cytosol)
   Genes: IOW_RS0102035 or IOW_RS0111020 or IOW_RS0104045

3. Hydrolysis of L-alanyl-L-glutamate, EC 3.4.11.23
   L-alanyl-L-glutamate + H2O <-> L-alanine + L-glutamate  (cytosol)
   Genes: IOW_RS0102035 or IOW_RS0111020 or IOW_RS0104045

4. Hydrolysis of L-alanylglycine, EC 3.4.11.23
   L-alanylglycine + H2O <-> L-alanine + Glycine  (cytosol)
   Genes: IOW_RS0102035 or IOW_RS0111020 or IOW_RS0104045

5. Hydrolysis of L-alanyl-L-histidine, EC 3.4.11.23
   L-alanyl-L-histidine + H2O <-> L-alanine + L-histidine  (cytosol)
   Genes: IOW_RS0102035 or IOW_RS0111020 or IOW_RS0104045

6. Hydrolysis of L-alanyl-L-leucine, EC 3.4.11.23
   L-alanyl-L-leucine + H2O <-> L-alanine + L-leucine  (cytosol)
   Genes: IOW_RS0102035 or IOW_RS0111020 or IOW_RS0104045

7. Hydrolysis of L-alanyl-L-threonine, EC 3.4.11.23
   L-alanyl-L-threonine + H2O <-> L-alanine + L-threonine  (cytosol)
   Genes: IOW_RS0102035 or IOW_RS0111020 or IOW_RS0104045

8. Hydrolysis of L-methionyl-L-alanine, EC 3.4.11.23
   H2O + L-methionyl-L-alanine <-> L-alanine + L-methionine  (cytosol)
   Genes: IOW_RS0102035 or IOW_RS0111020 or IOW_RS0104045

9. Hydrolysis of Glycyl-L-methionine, EC 3.4.11.23
   Glycyl-L-methionine + H2O <-> Glycine + L-methionine  (cytosol)
   Genes: IOW_RS0102035 or IOW_RS0111020 or IOW_RS0104045

10. Hydrolysis of Glycyl-L-asparagine, EC 3.4.11.23
   Glycyl-L-asparagine + H2O <-> L-asparagine + Glycine  (cytosol)
   Genes: IOW_RS0102035 or IOW_RS0111020 or IOW_RS0104045

11. Hydrolysis of Glycyl-L-aspartate, EC 3.4.11.23
   Glycyl-L-aspartate + H2O <-> L-aspartate + Glycine  (cytosol)
   Genes: IOW_RS0102035 or IOW_RS0111020 or IOW_RS0104045

12. Hydrolysis of Glycyl-L-glutamine, EC 3.4.11.23
   Glycyl-L-glutamine + H2O <-> L-glutamine + Glycine  (cytosol)
   Genes: IOW_RS0102035 or IOW_RS0111020 or IOW_RS0104045

13. Hydrolysis of Glycyl-L-glutamate, EC 3.4.11.23
   Glycyl-L-glutamate + H2O <-> L-glutamate + Glycine  (cytosol)
   Genes: IOW_RS0102035 or IOW_RS0111020 or IOW_RS0104045

14. Hydrolysis of Glycylleucine, EC 3.4.11.2
   Glycylleucine + H2O <-> Glycine + L-leucine  (cytosol)
   Genes: IOW_RS0102035 or IOW_RS0111020 or IOW_RS0104045

15. Hydrolysis of Glycylphenylalanine, EC 3.4.11.2
   Glycylphenylalanine + H2O <-> Glycine + L-phenylalanine  (cytosol)
   Genes: IOW_RS0102035 or IOW_RS0111020 or IOW_RS0104045

16. Hydrolysis of Prolylglycine, EC 3.4.13.18
   Glycylproline + H2O <-> Glycine + L-proline  (cytosol)
   Genes: IOW_RS0102035 or IOW_RS0111020 or IOW_RS0104045

17. Hydrolysis of Glycyl-L-tyrosine, EC 3.4.11.23
   Glycyl-L-tyrosine + H2O <-> Glycine + L-tyrosine  (cytosol)
   Genes: IOW_RS0102035 or IOW_RS0111020 or IOW_RS0104045

18. Gly-Cys aminopeptidase
   Gly-Cys + H2O -> L-cysteine + Glycine  (cytosol)
   Genes: IOW_RS0102035 or IOW_RS0111020 or IOW_RS0104045

Subsystem: Peptide metabolism